A KEGG organism pathway
Organism: Pseudomonas chlororaphis subsp. piscium (Prokaryotes > Bacteria > other Gammaproteobacteria > Pseudomonas)
Genes are placed on KEGG's reference pathway by orthology. The organism may not use every step.
Only part of this genome's gene assignments is listed here.

## Interactions and regulation (reference wiring, genes placed by orthology)
- Orthophosphate is linked to C4K32_6191 [phoR] (relation type not given).
- C4K32_6191 [phoR] activates C4K32_6190 [phoB] by phosphorylation.
- Nitrate/Nitrite is linked to C4K32_3569 [narX] (relation type not given).
- Magnesium cation is linked to C4K32_4647 [phoQ] (relation type not given).
- C4K32_4647 [phoQ] activates C4K32_4648 [phoP] by phosphorylation.
- C4K32_4648 [phoP] induces expression of C4K32_4705 [phoN].
- Polymyxin B is linked to C4K32_4647 [phoQ] (relation type not given).
- Potassium cation is linked to C4K32_0294 [envZ] (relation type not given).
- C4K32_0294 [envZ] activates C4K32_0293 [ompR] by phosphorylation.
- C4K32_4652 [rstB] activates C4K32_4653 [rstA] by phosphorylation.
- C4K32_5802 [creC] activates C4K32_5803 [creB] by phosphorylation.
- C4K32_1662 [cpxR] induces expression of C4K32_1523 [degP].
- D-Glucose is linked to C4K32_3725 [rcsC] (relation type not given).
- C4K32_4683 [csrA] induces expression of C4K32_4632 [barA].
- C4K32_4632 [barA] activates C4K32_3730 [uvrY] by phosphorylation.
- C4K32_3526 [baeS] activates C4K32_3527 [baeR] by phosphorylation.
- C4K32_3527 [baeR] represses expression of C4K32_2909 [mdtA], C4K32_2910 [mdtB] and C4K32_2911 [mdtC].
- L-Noradrenaline/L-Adrenaline activates C4K32_4351 [qseC].
- C4K32_4351 [qseC] activates C4K32_4352 [qseB] by phosphorylation.
- C4K32_4352 [qseB] induces expression of C4K32_1706 [fliC] and C4K32_1735 [fliA].
- Potassium cation activates C4K32_4456 [kdpD].
- C4K32_4456 [kdpD] activates C4K32_4455 [kdpE] by phosphorylation.
- C4K32_4455 [kdpE] induces expression of C4K32_4459 [kdpA], C4K32_4458 [kdpB], C4K32_4457 [kdpC] and C4K32_4460 [kdpF].
- C4K32_1514 [tctE] activates C4K32_1513 [tctD] by phosphorylation.
- C4K32_0744 [pprA] activates C4K32_0747 [pprB] by phosphorylation.
- C4K32_0747 [pprB] induces expression of C4K32_4041 [fimC], C4K32_4849 [flp] and C4K32_4836 [cpaC] group (C4K32_4836 [cpaC], C4K32_4842 [cpaE], C4K32_4837 [tadD], C4K32_0743 [tadG]).
- Nitrogen is linked to C4K32_0387 [glnL] (relation type not given).
- C4K32_0387 [glnL] activates C4K32_0386 [glnG] by phosphorylation.
- C4K32_0386 [glnG] induces expression of C4K32_2220 [glnA]/C4K32_4667 [glnA].
- Succinate/(S)-Malate/L-Aspartate is linked to C4K32_0321 [dctB] (relation type not given).
- C4K32_0091 [algB] induces expression of C4K32_1103 [algD].
- The complex of C4K32_5394 [pilR] + C4K32_0999 [rpoN] induces expression of C4K32_5358 [pilA].
- L-Noradrenaline/L-Adrenaline is linked to C4K32_4351 [qseC] (relation type not given).
- The complex of C4K32_5904 [pilJ] + C4K32_5903 [chpA] + C4K32_5905 [pilI] activates C4K32_5907 [pilG] and C4K32_5906 [pilH] by phosphorylation.
- The complex of C4K32_1738 [cheA] + C4K32_0930 [mcp] group (C4K32_0930 [mcp], C4K32_2358 [mcp], C4K32_3006 [mcp], C4K32_3429 [mcp], C4K32_4097 [mcp]) activates C4K32_1736 [cheY], C4K32_1739 [cheB] and C4K32_5132 [cheV] by phosphorylation.
- C4K32_1739 [cheB] inhibits C4K32_0930 [mcp] group by demethylation.
- C4K32_3390 [cheR] activates C4K32_0930 [mcp] group by methylation.
- Colistin (INN)/Polymyxin B (INN) is linked to C4K32_2590 [parS] (relation type not given).
- The complex of C4K32_1200 [wspA] + C4K32_1201 [wspB]/C4K32_1203 [wspD] + C4K32_1204 [wspE] activates C4K32_1206 [wspR] and C4K32_1205 [wspF] by phosphorylation.
- C4K32_1205 [wspF] inhibits C4K32_1200 [wspA] by demethylation.
- C4K32_1206 [wspR] is linked to 3',5'-Cyclic diGMP (relation type not given).
- Fe-enterobactin is linked to C4K32_4630 [pfeS] (relation type not given).
- C4K32_4630 [pfeS] activates C4K32_4631 [pfeR] by phosphorylation.
- C4K32_1202 [wspC] activates C4K32_1200 [wspA] by methylation.
- C4K32_6073 [algR] induces expression of C4K32_1103 [algD].
- C4K32_1711 [flrA] induces expression of C4K32_1712 [flrB].
- C4K32_1712 [flrB] activates C4K32_1713 [flrC] by phosphorylation.
- C4K32_0999 [rpoN] induces expression of C4K32_1712 [flrB].
- C4K32_0999 [rpoN] induces expression of C4K32_4985 [aauS].
- C4K32_4985 [aauS] activates C4K32_4986 [aauR] by phosphorylation.
- C4K32_4986 [aauR] induces expression of C4K32_2137 [aspQ], C4K32_4984 [gltL], C4K32_4983 [gltK], C4K32_4982 [gltJ] and C4K32_4980 [gltI].
- L-Glutamate is linked to C4K32_4985 [aauS] (relation type not given).
- C4K32_0963 [regB] activates C4K32_0964 [regA] by phosphorylation.
- C4K32_0964 [regA] induces expression of C4K32_0335 [CYC]/C4K32_4927 [CYC], C4K32_5169 [UQCRFS1], C4K32_5168 [CYTB], C4K32_5167 [CYC1], C4K32_2015 [ccoN], C4K32_2013 [ccoQ]/C4K32_2017 [ccoQ], C4K32_5449 [cydA] and C4K32_5448 [cydB].
- C4K32_3768 [fitH] inhibits C4K32_3769 [fitG].
- C4K32_3769 [fitG] induces expression of C4K32_3772 [fitD], C4K32_3775 [rtxB] and C4K32_3774 [rtxD].
- C4K32_4403 [sagS] activates C4K32_1722 [hptB] by phosphorylation.
- C4K32_1722 [hptB] activates C4K32_1721 [hsbR] by phosphorylation.
- C4K32_1721 [hsbR] inhibits C4K32_1720 [hsbA] by phosphorylation.
- C4K32_1720 [hsbA] inhibits C4K32_4663 [flgM].
- C4K32_4663 [flgM] inhibits C4K32_1735 [fliA].
- C4K32_1819 [two-component system, sensor histidine kinase] activates C4K32_1722 [hptB] by phosphorylation.

## Genes
- C4K32_1103: GDP-mannose 6-dehydrogenase [K00066; EC 1.1.1.132]
- C4K32_3566: nitrate reductase / nitrite oxidoreductase, alpha subunit [K00370; EC 1.7.5.1, 1.7.99.-]
- C4K32_3565: nitrate reductase / nitrite oxidoreductase, beta subunit [K00371; EC 1.7.5.1, 1.7.99.-]
- C4K32_3563: nitrate reductase gamma subunit [K00374; EC 1.7.5.1, 1.7.99.-]
- C4K32_2015: Cytochrome c oxidase (cbb3-type) subunit CcoN [K00404; EC 7.1.1.9]
- C4K32_2013: Cytochrome c oxidase (cbb3-type) subunit CcoQ [K00407]
- C4K32_2017: Cytochrome c oxidase (cbb3-type) subunit CcoQ [K00407]
- C4K32_5169: ubiquinol-cytochrome c reductase iron-sulfur subunit [K00411; EC 7.1.1.8]
- C4K32_5168: ubiquinol-cytochrome c reductase cytochrome b subunit [K00412]
- C4K32_5167: ubiquinol-cytochrome c reductase cytochrome c1 subunit [K00413]
- C4K32_5449: Cytochrome d ubiquinol oxidase subunit I [K00425; EC 7.1.1.7]
- C4K32_5448: Cytochrome d ubiquinol oxidase subunit II [K00426; EC 7.1.1.7]
- C4K32_3390: Chemotaxis protein methyltransferase [K00575; EC 2.1.1.80]
- C4K32_0763: 3-ketoacyl-CoA thiolase [K00626; EC 2.3.1.9]
- C4K32_1920: Acetyl-CoA acetyltransferase [K00626; EC 2.3.1.9]
- C4K32_2305: Acetyl-CoA acetyltransferase [K00626; EC 2.3.1.9]
- C4K32_3070: 3-ketoacyl-CoA thiolase [K00626; EC 2.3.1.9]
- C4K32_3364: 3-ketoacyl-CoA thiolase [K00626; EC 2.3.1.9]
- C4K32_5354: Acetyl-CoA acetyltransferase [K00626; EC 2.3.1.9]
- C4K32_5099: levansucrase [K00692; EC 2.4.1.10]
- C4K32_1244: [protein-PII] uridylyltransferase [K00990; EC 2.7.7.59]
- C4K32_2958: glutaminase [K01425; EC 3.5.1.2]
- C4K32_4225: beta-lactamase class C [K01467; EC 3.5.2.6]
- C4K32_4460: potassium-transporting ATPase KdpF subunit [K01545]
- C4K32_4459: potassium-transporting ATPase potassium-binding subunit [K01546]
- C4K32_4458: potassium-transporting ATPase ATP-binding subunit [K01547; EC 7.2.2.6]
- C4K32_4457: potassium-transporting ATPase KdpC subunit [K01548]
- C4K32_4483: UDP-N-acetylglucosamine 2-epimerase (non-hydrolysing) [K01791; EC 5.1.3.14]
- C4K32_2220: Glutamine synthetase, putative [K01915; EC 6.3.1.2]
- C4K32_4667: glutamine synthetase family protein [K01915; EC 6.3.1.2]
- C4K32_3051: polysaccharide biosynthesis/export protein [K01991]
- C4K32_5302: short-chain fatty acids transporter [K02106]
- C4K32_0068: heme a synthase [K02259; EC 1.17.99.9]
- C4K32_4836: pilus assembly protein CpaC [K02280]
- C4K32_4842: Type II/IV secretion system ATPase TadZ/CpaE [K02282]
- C4K32_0001: Chromosomal replication initiator protein DnaA [K02313]
- C4K32_4663: negative regulator of flagellin synthesis FlgM [K02398]
- C4K32_1735: RNA polymerase sigma factor FliA [K02405]
- C4K32_1706: flagellin [K02406]
- C4K32_4482: UDP-N-acetyl-D-mannosaminuronic acid dehydrogenase [K02472; EC 1.1.1.336]
- C4K32_5358: type IV pilus assembly protein PilA [K02650]
- C4K32_4849: Flp pilus assembly protein, pilin Flp [K02651]
- C4K32_5907: twitching motility two-component system response regulator PilG [K02657]
- C4K32_5906: twitching motility two-component system response regulator PilH [K02658]
- C4K32_5905: twitching motility protein PilI [K02659]
- C4K32_5904: twitching motility protein PilJ [K02660]
- C4K32_5394: two-component system, NtrC family, response regulator PilR [K02667]
- C4K32_0999: RNA polymerase sigma-54 factor [K03092]
- C4K32_0930: Methyl-accepting chemotaxis sensor/transducer protein [K03406]
- C4K32_2358: Methyl-accepting chemotaxis sensor/transducer protein [K03406]
- C4K32_3006: Methyl-accepting chemotaxis sensor/transducer protein [K03406]
- C4K32_3429: Methyl-accepting chemotaxis sensor/transducer protein [K03406]
- C4K32_4097: Methyl-accepting chemotaxis sensor/transducer protein [K03406]
- C4K32_1738: two-component system, chemotaxis family, sensor kinase CheA [K03407; EC 2.7.13.3]
- C4K32_1739: Chemotaxis response regulator protein-glutamate methylesterase CheB [K03412; EC 3.1.1.61, 3.5.1.44]
- C4K32_1736: two-component system, chemotaxis family, chemotaxis protein CheY [K03413]
- C4K32_5132: Chemotaxis protein CheV [K03415]
- C4K32_4683: Carbon storage regulator [K03563]
- C4K32_1523: serine protease Do [K04771; EC 3.4.21.107]
- C4K32_2137: glutamin-(asparagin-)ase [K05597; EC 3.5.1.38]
- C4K32_5903: chemosensory pili system protein ChpA (sensor histidine kinase/response regulator) [K06596]
- C4K32_5902: chemosensory pili system protein ChpC [K06598]
- C4K32_4544: 5-hydroxyisourate hydrolase [K07127; EC 3.5.2.17]
- C4K32_5321: methionine sulfoxide reductase catalytic subunit [K07147; EC 1.8.-.-]
- C4K32_0129: Fe2+-dicitrate sensor, membrane component [K07165]
- C4K32_1461: Iron siderophore sensor protein [K07165]
- C4K32_2861: Sigma factor regulator VreR (cytoplasmic membrane-localized) of trans-envelope signaling system [K07165]
- C4K32_4773: Fe2+-dicitrate sensor, membrane component [K07165]
- C4K32_4041: fimbrial chaperone protein [K07346]
- C4K32_6191: two-component system, OmpR family, phosphate regulon sensor histidine kinase PhoR [K07636; EC 2.7.13.3]
- C4K32_4647: two-component system, OmpR family, sensor histidine kinase PhoQ [K07637; EC 2.7.13.3]
- C4K32_0294: two-component system, OmpR family, osmolarity sensor histidine kinase EnvZ [K07638; EC 2.7.13.3]
- C4K32_4652: two-component system, OmpR family, sensor histidine kinase RstB [K07639; EC 2.7.13.3]
- C4K32_5802: two-component system, OmpR family, sensor histidine kinase CreC [K07641; EC 2.7.13.3]
- C4K32_3526: two-component system, OmpR family, sensor histidine kinase BaeS [K07642; EC 2.7.13.3]
- C4K32_4351: Putative two-component sensor [K07645; EC 2.7.13.3]
- C4K32_4456: two-component system, OmpR family, sensor histidine kinase KdpD [K07646; EC 2.7.13.3]
- C4K32_1514: two-component system, OmpR family, sensor histidine kinase TctE [K07649; EC 2.7.13.3]
- C4K32_6190: two-component system, OmpR family, phosphate regulon response regulator PhoB [K07657]
- C4K32_0293: two-component system, OmpR family, phosphate regulon response regulator OmpR [K07659]
- C4K32_4648: two-component system, OmpR family, response regulator PhoP [K07660]
- C4K32_4653: two-component system, OmpR family, response regulator RstA [K07661]
- C4K32_1662: two-component system, OmpR family, response regulator CpxR [K07662]
- C4K32_5803: two-component system, OmpR family, catabolic regulation response regulator CreB [K07663]
- C4K32_3527: two-component system, OmpR family, response regulator BaeR [K07664]
- C4K32_4352: Transcriptional regulatory protein qseB [K07666]
- C4K32_4455: DNA-binding response regulator KdpE [K07667]
- C4K32_3569: two-component system, NarL family, nitrate/nitrite sensor histidine kinase NarX [K07673; EC 2.7.13.3]
- C4K32_3725: Signal transduction histidine kinase [K07677; EC 2.7.13.3]
- C4K32_4632: two-component system, NarL family, sensor histidine kinase BarA [K07678; EC 2.7.13.3]
- C4K32_3730: two-component system, NarL family, invasion response regulator UvrY [K07689]
- C4K32_0387: two-component system, NtrC family, nitrogen regulation sensor histidine kinase GlnL [K07708; EC 2.7.13.3]
- C4K32_0386: two-component system, NtrC family, nitrogen regulation response regulator GlnG [K07712]
- C4K32_5345: two-component system, NtrC family, response regulator HydG [K07713]
- C4K32_1513: two-component system, OmpR family, response regulator TctD [K07774]
- C4K32_2652: copper/silver efflux system protein [K07787]
- C4K32_2910: multidrug efflux pump [K07788]
- C4K32_2911: multidrug efflux pump [K07789]
- C4K32_2650: outer membrane protein, copper/silver efflux system [K07796]
- C4K32_2651: membrane fusion protein, copper/silver efflux system [K07798]
- C4K32_2909: membrane fusion protein, multidrug efflux system [K07799]
- C4K32_3098: UDP-4-amino-4-deoxy-L-arabinose-oxoglutarate aminotransferase [K07806; EC 2.6.1.87]
- C4K32_2653: Cu(I)/Ag(I) efflux system periplasmic protein CusF [K07810]
- C4K32_6073: two-component system, LytTR family, response regulator AlgR [K08083]
- C4K32_3183: zinc D-Ala-D-Ala dipeptidase [K08641; EC 3.4.13.22]
- C4K32_0335: Cytochrome c [K08738]
- C4K32_4927: Cytochrome c [K08738]
- C4K32_4705: acid phosphatase (class A) [K09474; EC 3.1.3.2]
- C4K32_4980: glutamate/aspartate transport system substrate-binding protein [K10001]
- C4K32_4983: glutamate/aspartate transport system permease protein [K10002]
- C4K32_4982: glutamate/aspartate transport system permease protein [K10003]
- C4K32_4984: glutamate/aspartate transport system ATP-binding protein [K10004; EC 7.4.2.1]
- C4K32_0321: C4-dicarboxylate transport sensor protein dctB [K10125; EC 2.7.13.3]
- C4K32_5116: Fatty acid desaturase [K10255; EC 1.14.19.23, 1.14.19.45]
- C4K32_0199: cAMP-binding protein [K10914]
- C4K32_0218: Transcriptional regulator, Crp/Fnr family [K10914]
- C4K32_1568: Cyclic nucleotide-binding protein [K10914]
- C4K32_5679: Cyclic AMP receptor protein [K10914]
- C4K32_1711: sigma-54 dependent transcriptional regulator, flagellar regulatory protein [K10941]
- C4K32_1712: two-component system, sensor histidine kinase FlrB [K10942; EC 2.7.13.3]
- C4K32_1713: two-component system, response regulator FlrC [K10943]
- C4K32_0091: two-component system, NtrC family, response regulator AlgB [K11384]
- C4K32_1206: two-component system, chemotaxis family, response regulator WspR [K11444; EC 2.7.7.65]
- C4K32_2605: TRAP-type transport system small permease protein [K11689]
- C4K32_2606: TRAP-type transport system large permease protein [K11690]
- C4K32_3775: ATP-binding cassette, subfamily B, bacterial RtxB [K12530]
- C4K32_3774: membrane fusion protein, RTX toxin transport system [K12532]
- C4K32_5257: Autoinducer synthesis protein SolI [K13061; EC 2.3.1.184]
- C4K32_1202: chemotaxis protein methyltransferase WspC [K13486]
- C4K32_1200: methyl-accepting chemotaxis protein WspA [K13487]
- C4K32_1201: chemotaxis-related protein WspB [K13488]
- C4K32_1203: chemotaxis-related protein WspD [K13489]
- C4K32_1204: two-component system, chemotaxis family, sensor histidine kinase and response regulator WspE [K13490]
- C4K32_1205: two-component system, chemotaxis family, response regulator WspF [K13491; EC 3.1.1.61]
- C4K32_3387: two-component system, cell cycle response regulator CpdR [K13589]
- C4K32_1344: phosphatidylglycerol lysyltransferase [K14205; EC 2.3.2.3]
- C4K32_0963: two-component system, sensor histidine kinase RegB [K15011; EC 2.7.13.3]
- C4K32_0964: two-component system, response regulator RegA [K15012]
- C4K32_4985: two-component system, sensor histidine kinase AauS [K17060; EC 2.7.13.3]
- C4K32_4986: two-component system, response regulator AauR [K17061]
- C4K32_5320: Sulfoxide reductase heme-binding subunit YedZ [K17247]
- C4K32_2590: two-component system, OmpR family, sensor kinase ParS [K18072; EC 2.7.13.3]
- C4K32_4630: two-component system, OmpR family, sensor histidine kinase PfeS [K19609; EC 2.7.13.3]
- C4K32_4631: two-component system, OmpR family, response regulator PfeR [K19610]
- C4K32_3772: insecticidal toxin [K19615]
- C4K32_3768: two-component system, response regulator FitH [K19617]
- C4K32_3769: LysR family transcriptional regulator, activator of insecticidal toxin [K19618]
- C4K32_4403: two-component system, sensor histidine kinase SagS [K20973; EC 2.7.13.3]
- C4K32_1819: two-component system, sensor histidine kinase [K20974; EC 2.7.13.3]
- C4K32_1722: histidine phosphotransfer protein HptB [K20976]
- C4K32_1721: two-component system, HptB-dependent secretion and biofilm response regulator [K20977]
- C4K32_1720: HptB-dependent secretion and biofilm anti anti-sigma factor [K20978]
- C4K32_2659: TRAP-type transport system permease protein [K21393]
- C4K32_1866: low molecular weight protein-tyrosine phosphatase [K25307; EC 3.1.3.48]
- C4K32_0744: two-component system, NarL family, sensor histidine kinase PprA [K27076; EC 2.7.13.3]
- C4K32_0747: two-component system, NarL family, response regulator PprB [K27077]
- C4K32_4837: tight adherence protein D [K27079]
- C4K32_0743: tight adherence protein G [K27080]

The pathway described above: Two-component system - Pseudomonas chlororaphis subsp. piscium
KEGG pathway pchp02020
Class: Environmental Information Processing > Signal transduction

Two-component signal transduction systems enable bacteria to sense, respond, and adapt to changes in their environment or in their intracellular state. Each two-component system consists of a sensor protein-histidine kinase (HK) and a response regulator (RR). In the prototypical two-component pathway, the sensor HK phosphorylates its own conserved His residue in response to a signal(s) in the environment. Subsequently, the phosphoryl group of HK is transferred onto a specific Asp residue on the RR. The activated RR can then effect changes in cellular physiology, often by regulating gene expression. Two-component pathways thus often enable cells to sense and respond to stimuli by inducing changes in transcription.
